Carbon metabolism in an organism or community that the file does not name
Subsystem of modelSbo (franciscozorrilla/Chalmers-iGEM2018), a genome-scale metabolic model of an organism or community that the file does not name. It holds 102 reactions and 123 genes.

reaction | equation | compartment | EC | gene rule | PMID
acetyl-CoA synthetase | acetate + ATP + coenzyme A => acetyl-CoA + AMP + diphosphate | mitochondrion | 6.2.1.1 | KQC42271.1 or KQC45706.1 | -
acetyl-CoA C-acetyltransferase | 2 acetyl-CoA => acetoacetyl-CoA + coenzyme A | mitochondrion | 2.3.1.9 | KQC40596.1 | -
citrate synthase | acetyl-CoA + H2O + oxaloacetate => citrate + coenzyme A + H+ | mitochondrion | 2.3.3.1 | KQC40623.1 or KQC41353.1 or KQC45267.1 | -
citrate to cis-aconitate(3-) | citrate <=> cis-aconitate + H2O | mitochondrion | 4.2.1.3 | KQC42388.1 or KQC43149.1 | -
cis-aconitate(3-) to isocitrate | cis-aconitate + H2O <=> isocitrate | mitochondrion | 4.2.1.3 | KQC42388.1 or KQC43149.1 | -
isocitrate dehydrogenase (NAD+) | isocitrate + NAD => 2-oxoglutarate + carbon dioxide + NADH | mitochondrion | 1.1.1.41 | KQC41021.1 or (KQC41387.1 and KQC41021.1) or KQC41387.1 or KQC43295.1 | -
L-alanine transaminase | 2-oxoglutarate + L-alanine <=> L-glutamate + pyruvate | mitochondrion | 2.6.1.2 | KQC42211.1 or KQC44857.1 | -
aspartate transaminase | L-glutamate + oxaloacetate => 2-oxoglutarate + L-aspartate | mitochondrion | 2.6.1.1 | KQC42154.1 or KQC42727.1 | -
L-erythro-4-hydroxyglutamate:2-oxoglutarate aminotransferase | 2-oxoglutarate + erythro-4-hydroxy-L-glutamic acid => 4-hydroxy-2-oxoglutarate + L-glutamate | mitochondrion | 2.6.1.1 | KQC42154.1 or KQC42727.1 | -
oxoglutarate dehydrogenase (lipoamide) | 2-oxoglutarate + H+ + lipoamide => carbon dioxide + S(8)-succinyldihydrolipoamide | mitochondrion | 1.2.4.2, 1.8.1.4, 2.3.1.61 | (KQC44827.1 and KQC40606.1) or (KQC44174.1 and KQC43321.1) | -
oxoglutarate dehydrogenase (dihydrolipoamide S-succinyltransferase) | coenzyme A + S(8)-succinyldihydrolipoamide => dihydrolipoamide + succinyl-CoA | mitochondrion | 1.2.4.2, 1.8.1.4, 2.3.1.61 | (KQC44827.1 and KQC40606.1) or (KQC44174.1 and KQC43321.1) | -
glycine-cleavage complex (lipoamide) | dihydrolipoamide + NAD => H+ + lipoamide + NADH | mitochondrion | 1.2.4.2, 1.4.4.2, 1.8.1.4, 2.1.2.10, 2.3.1.61 | (KQC44174.1 and KQC41939.1) or (KQC44174.1 and KQC43321.1) or (KQC44827.1 and KQC40606.1) or (KQC45714.1 and KQC44949.1 and KQC40606.1) | -
glycine-cleavage complex (lipoamide) | H+ + L-glycine + lipoamide => carbon dioxide + S(8)-aminomethyldihydrolipoamide | mitochondrion | 1.4.4.2, 1.8.1.4, 2.1.2.10 | (KQC45714.1 and KQC44949.1 and KQC40606.1) or (KQC44174.1 and KQC41939.1) | -
glycine-cleavage system (lipoamide) | S(8)-aminomethyldihydrolipoamide + THF => 5,10-methylenetetrahydrofolate + ammonium + dihydrolipoamide | mitochondrion | 1.4.4.2, 1.8.1.4, 2.1.2.10 | (KQC45714.1 and KQC44949.1 and KQC40606.1) or (KQC44174.1 and KQC41939.1) | -
glycine hydroxymethyltransferase | L-serine + THF <=> 5,10-methylenetetrahydrofolate + H2O + L-glycine | mitochondrion | 2.1.2.1 | KQC42182.1 or KQC45660.1 | -
glycine cleavage system | L-glycine + NAD + THF => 5,10-methylenetetrahydrofolate + ammonium + carbon dioxide + NADH | mitochondrion | 1.4.4.2, 1.8.1.4, 2.1.2.10 | (KQC45714.1 and KQC44949.1 and KQC40606.1) or (KQC44174.1 and KQC41939.1) | -
glycine-cleavage complex (lipoylprotein) | H+ + L-glycine + lipoylprotein => carbon dioxide + S(8)-aminomethyldihydrolipoylprotein | mitochondrion | 1.4.4.2, 1.8.1.4, 2.1.2.10 | (KQC45714.1 and KQC44949.1 and KQC40606.1) or (KQC44174.1 and KQC41939.1) | -
glycine-cleavage complex (lipoylprotein) | S(8)-aminomethyldihydrolipoylprotein + THF => 5,10-methylenetetrahydrofolate + ammonium + dihydrolipoylprotein | mitochondrion | 1.4.4.2, 1.8.1.4, 2.1.2.10 | (KQC45714.1 and KQC44949.1 and KQC40606.1) or (KQC44174.1 and KQC41939.1) | -
glycine-cleavage complex (lipoylprotein) | dihydrolipoylprotein + NAD => H+ + lipoylprotein + NADH | mitochondrion | 1.4.4.2, 1.8.1.4, 2.1.2.10 | (KQC45714.1 and KQC44949.1 and KQC40606.1) or (KQC44174.1 and KQC41939.1) | -
succinate-CoA ligase (ADP-forming) | ADP + phosphate + succinyl-CoA => ATP + coenzyme A + succinate | mitochondrion | 6.2.1.5 | KQC43662.1 and KQC41016.1 | -
succinate dehydrogenase (ubiquinone-6) | succinate + ubiquinone-6 <=> fumarate + ubiquinol-6 | mitochondrion | 1.3.5.1 | (KQC42755.1 and KQC42093.1) or (KQC42755.1 and KQC42761.1) or (KQC43008.1 and KQC41872.1) or (KQC43008.1 and KQC42093.1) or (KQC44799.1 and KQC41872.1) or (KQC44799.1 and KQC42761.1) or KQC40877.1 or KQC42274.1 | -
fumarase | fumarate + H2O <=> (S)-malate | mitochondrion | 4.2.1.2 | KQC40382.1 | -
malate dehydrogenase | (S)-malate + NAD <=> H+ + NADH + oxaloacetate | mitochondrion | 1.1.1.37 | KQC41252.1 or KQC42707.1 or KQC45029.1 | -
2-methylcitrate synthase | H2O + oxaloacetate + propionyl-CoA => 2-methylcitrate + coenzyme A + H+ | mitochondrion | 2.3.3.1 | KQC40623.1 or KQC41353.1 or KQC45267.1 | -
malic enzyme (NAD) | (S)-malate + NAD => carbon dioxide + NADH + pyruvate | mitochondrion | 1.1.1.38 | KQC42659.1 | -
pyruvate dehydrogenase | coenzyme A + NAD + pyruvate => acetyl-CoA + carbon dioxide + NADH | mitochondrion | 1.2.4.1, 1.8.1.4, 2.3.1.12 | (KQC45619.1 and KQC44219.1 and KQC40606.1) or (KQC44174.1 and KQC43707.1 and KQC41416.1) | -
malic enzyme (NADP) | (S)-malate + NADP(+) => carbon dioxide + NADPH + pyruvate | mitochondrion | 1.1.1.38 | KQC42659.1 | -
isocitrate dehydrogenase | isocitrate + NADP(+) => 2-oxoglutarate + carbon dioxide + NADPH | mitochondrion | 1.1.1.42 | KQC41362.1 or KQC42281.1 or KQC45020.1 | -
acetyl-CoA synthetase nuclear | acetate + ATP + coenzyme A => acetyl-CoA + AMP + diphosphate | nucleus | 6.2.1.1 | KQC42271.1 or KQC45706.1 | -
aldehyde dehydrogenase (2-methylbutanol, NAD) | 2-methylbutanal + H+ + NADH => 2-methylbutanol + NAD | cytoplasm | 1.1.1.-, 1.1.1.1, 1.1.1.284 | KQC41216.1 or KQC41839.1 or KQC42048.1 or KQC45115.1 or KQC45551.1 | -
aldehyde dehydrogenase (2-phenylethanol, NAD) | H+ + NADH + phenylacetaldehyde => 2-phenylethanol + NAD | cytoplasm | 1.1.1.-, 1.1.1.1, 1.1.1.284 | KQC41216.1 or KQC41839.1 or KQC42048.1 or KQC45115.1 or KQC45551.1 | -
aldehyde dehydrogenase (isoamyl alcohol, NAD) | 3-methylbutanal + H+ + NADH => isoamylol + NAD | cytoplasm | 1.1.1.-, 1.1.1.1, 1.1.1.284 | KQC41216.1 or KQC41839.1 or KQC42048.1 or KQC45115.1 or KQC45551.1 | -
aldehyde dehydrogenase (isobutyl alcohol, NAD) | H+ + isobutyraldehyde + NADH => isobutanol + NAD | cytoplasm | 1.1.1.-, 1.1.1.1, 1.1.1.284 | KQC41216.1 or KQC41839.1 or KQC42048.1 or KQC45115.1 or KQC45551.1 | -
aldehyde dehydrogenase (tryptophol, NAD) | H+ + indol-3-ylacetaldehyde + NADH => NAD + tryptophol | cytoplasm | 1.1.1.-, 1.1.1.1, 1.1.1.284 | KQC41216.1 or KQC41839.1 or KQC42048.1 or KQC45115.1 or KQC45551.1 | -
catalase | 2 hydrogen peroxide => 2 H2O + oxygen | cytoplasm | 1.11.1.6 | KQC43801.1 or KQC44730.1 | -
catalase | 2 hydrogen peroxide => 2 H2O + oxygen | peroxisome | 1.11.1.6 | KQC43801.1 or KQC44730.1 | -
citrate to cis-aconitate(3-), cytoplasmic | citrate <=> cis-aconitate + H2O | cytoplasm | 4.2.1.3 | KQC42388.1 or KQC43149.1 | -
cis-aconitate(3-) to isocitrate | cis-aconitate + H2O <=> isocitrate | cytoplasm | 4.2.1.3 | KQC42388.1 or KQC43149.1 | -
isocitrate dehydrogenase (NADP) | isocitrate + NADP(+) <=> 2-oxoglutarate + carbon dioxide + NADPH | cytoplasm | 1.1.1.42 | KQC41362.1 or KQC42281.1 or KQC45020.1 | -
aspartate transaminase | 2-oxoglutarate + L-aspartate <=> L-glutamate + oxaloacetate | cytoplasm | 2.6.1.1 | KQC42154.1 or KQC42727.1 | -
phosphoserine transaminase | 3-phospho-hydroxypyruvate + L-glutamate => 2-oxoglutarate + 3-phospho-serine | cytoplasm | 2.6.1.52 | KQC40978.1 | -
L-erythro-4-hydroxyglutamate:2-oxoglutarate aminotransferase | 2-oxoglutarate + erythro-4-hydroxy-L-glutamic acid => 4-hydroxy-2-oxoglutarate + L-glutamate | cytoplasm | 2.6.1.1 | KQC42154.1 or KQC42727.1 | -
phosphoserine phosphatase (L-serine) | 3-phospho-serine + H2O => L-serine + phosphate | cytoplasm | 3.1.3.3 | KQC43693.1 | -
glycine hydroxymethyltransferase | L-serine + THF <=> 5,10-methylenetetrahydrofolate + H2O + L-glycine | cytoplasm | 2.1.2.1 | KQC42182.1 or KQC45660.1 | -
5,10-methylenetetrahydrofolate reductase (NADPH) | 5,10-methylenetetrahydrofolate + 2 H+ + NADPH => 5-methyltetrahydrofolate + NADP(+) | cytoplasm | 1.5.1.20 | KQC40600.1 or KQC43986.1 | -
glucose 6-phosphate dehydrogenase | D-glucose 6-phosphate + NADP(+) => 6-O-phosphono-D-glucono-1,5-lactone + H+ + NADPH | cytoplasm | 1.1.1.49 | KQC41560.1 | -
6-phosphogluconolactonase | 6-O-phosphono-D-glucono-1,5-lactone + H2O => 6-phospho-D-gluconate + H+ | cytoplasm | 3.1.1.31 | KQC41320.1 or KQC43414.1 or KQC43658.1 or KQC45213.1 | -
phosphogluconate dehydrogenase | 6-phospho-D-gluconate + NADP(+) => carbon dioxide + D-ribulose 5-phosphate + NADPH | cytoplasm | 1.1.1.44 | KQC43395.1 or KQC43650.1 | -
ribose-5-phosphate isomerase | D-ribulose 5-phosphate <=> ribose-5-phosphate | cytoplasm | 5.3.1.6 | KQC41057.1 | -
phosphoribosylpyrophosphate synthetase | ATP + ribose-5-phosphate => AMP + H+ + PRPP | cytoplasm | 2.7.6.1 | (KQC45358.1 and KQC41193.1) or KQC41193.1 or KQC42789.1 or KQC43583.1 or KQC44414.1 or KQC45358.1 | -
transketolase 1 | D-xylulose 5-phosphate + ribose-5-phosphate <=> glyceraldehyde 3-phosphate + sedoheptulose 7-phosphate | cytoplasm | 2.2.1.1 | KQC40682.1 or KQC45526.1 | -
fructose-bisphosphate aldolase | D-fructose 1,6-bisphosphate <=> dihydroxyacetone phosphate + glyceraldehyde 3-phosphate | cytoplasm | 4.1.2.13 | KQC42685.1 | -
D-fructose 1-phosphate D-glyceraldehyde-3-phosphate-lyase | D-fructose 1-phosphate <=> D-glyceraldehyde + dihydroxyacetone phosphate | cytoplasm | 4.1.2.13 | KQC42685.1 | -
sedoheptulose 1,7-bisphosphate D-glyceraldehyde-3-phosphate-lyase | sedoheptulose 1,7-bisphosphate <=> D-erythrose 4-phosphate + dihydroxyacetone phosphate | cytoplasm | 4.1.2.13 | KQC42685.1 | -
transaldolase | glyceraldehyde 3-phosphate + sedoheptulose 7-phosphate <=> D-erythrose 4-phosphate + D-fructose 6-phosphate | cytoplasm | 2.2.1.2 | KQC42432.1 or KQC43839.1 | -
transketolase 2 | D-erythrose 4-phosphate + D-xylulose 5-phosphate <=> D-fructose 6-phosphate + glyceraldehyde 3-phosphate | cytoplasm | 2.2.1.1 | KQC40682.1 or KQC45526.1 | -
glucose-6-phosphate isomerase | D-glucose 6-phosphate <=> D-fructose 6-phosphate | cytoplasm | 5.3.1.9 | KQC45597.1 | -
phosphofructokinase | ATP + D-fructose 6-phosphate => ADP + D-fructose 1,6-bisphosphate + H+ | cytoplasm | 2.7.1.11 | (KQC43665.1 and KQC41955.1) or KQC41955.1 or KQC43665.1 | -
fructose-bisphosphatase | D-fructose 1,6-bisphosphate + H2O => D-fructose 6-phosphate + phosphate | cytoplasm | 3.1.3.11 | KQC42453.1 | -
glyceraldehyde-3-phosphate dehydrogenase | glyceraldehyde 3-phosphate + NAD + phosphate <=> 1,3-bisphospho-D-glycerate + H+ + NADH | cytoplasm | 1.2.1.12 | KQC42965.1 or KQC43016.1 or KQC43708.1 | -
diphosphoglyceromutase | 1,3-bisphospho-D-glycerate <=> 2,3-bisphospho-D-glyceric acid + H+ | cytoplasm | 5.4.2.11 | KQC41188.1 or KQC42765.1 or KQC44984.1 | -
phosphoglycerate kinase | 1,3-bisphospho-D-glycerate + ADP <=> 3-phosphonato-D-glycerate(3-) + ATP | cytoplasm | 2.7.2.3 | KQC45261.1 | -
phosphoglycerate dehydrogenase | 3-phosphonato-D-glycerate(3-) + NAD => 3-phospho-hydroxypyruvate + H+ + NADH | cytoplasm | 1.1.1.399, 1.1.1.95 | KQC43280.1 or KQC44396.1 | -
phosphoglycerate mutase | 3-phosphonato-D-glycerate(3-) <=> 2-phospho-D-glyceric acid | cytoplasm | 5.4.2.11 | KQC41188.1 or KQC42765.1 or KQC44984.1 | -
enolase | 2-phospho-D-glyceric acid <=> H2O + phosphoenolpyruvate | cytoplasm | 4.2.1.11 | KQC40366.1 or KQC40794.1 or KQC42074.1 or KQC43404.1 or KQC43652.1 | -
pyruvate kinase | ADP + H+ + phosphoenolpyruvate => ATP + pyruvate | cytoplasm | 2.7.1.40 | KQC40835.1 or KQC45720.1 | -
pyruvate carboxylase | ATP + bicarbonate + pyruvate => ADP + H+ + oxaloacetate + phosphate | cytoplasm | 6.4.1.1 | KQC43932.1 or KQC45608.1 or KQC45617.1 | -
malate dehydrogenase, cytoplasmic | (S)-malate + NAD <=> H+ + NADH + oxaloacetate | cytoplasm | 1.1.1.37 | KQC41252.1 or KQC42707.1 or KQC45029.1 | -
phosphoenolpyruvate carboxykinase | ATP + oxaloacetate => ADP + carbon dioxide + phosphoenolpyruvate | cytoplasm | 4.1.1.49 | KQC42537.1 | -
triose-phosphate isomerase | dihydroxyacetone phosphate <=> glyceraldehyde 3-phosphate | cytoplasm | 5.3.1.1 | KQC44925.1 | -
phosphofructokinase (s7p) | ATP + sedoheptulose 7-phosphate => ADP + H+ + sedoheptulose 1,7-bisphosphate | cytoplasm | 2.7.1.11 | (KQC43665.1 and KQC41955.1) or KQC41955.1 or KQC43665.1 | -
sedoheptulose bisphosphatase | sedoheptulose 1,7-bisphosphate => phosphate + sedoheptulose 7-phosphate | cytoplasm | 3.1.3.37 | KQC42591.1 | -
ribulose 5-phosphate 3-epimerase | D-ribulose 5-phosphate <=> D-xylulose 5-phosphate | cytoplasm | 5.1.3.1 | KQC43079.1 | -
L-serine deaminase | L-serine => ammonium + pyruvate | cytoplasm | 4.3.1.17, 4.3.1.19 | KQC43360.1 or KQC45318.1 | -
isocitrate lyase | isocitrate => glyoxylate + succinate | cytoplasm | 4.1.3.1, 4.1.3.30 | KQC40627.1 or KQC44379.1 | -
alanine glyoxylate aminotransferase | glyoxylate + L-alanine => L-glycine + pyruvate | cytoplasm | 2.6.1.44 | KQC44185.1 | -
malate synthase | acetyl-CoA + glyoxylate + H2O => (S)-malate + coenzyme A + H+ | cytoplasm | 2.3.3.9 | KQC41457.1 or KQC43180.1 | -
fumarase, cytoplasmic | fumarate + H2O <=> (S)-malate | cytoplasm | 4.2.1.2 | KQC40382.1 | -
cysteine synthase | hydrogen sulfide + O-acetyl-L-serine => acetate + H+ + L-cysteine | cytoplasm | 2.5.1.47, 2.5.1.49 | KQC42387.1 | -
acetyl-CoA synthetase | acetate + ATP + coenzyme A => acetyl-CoA + AMP + diphosphate | cytoplasm | 6.2.1.1 | KQC42271.1 or KQC45706.1 | -
acetyl-CoA C-acetyltransferase | 2 acetyl-CoA => acetoacetyl-CoA + coenzyme A | cytoplasm | 2.3.1.9 | KQC40596.1 | -
dihydroxyacetone kinase | ATP + glycerone => ADP + dihydroxyacetone phosphate + H+ | cytoplasm | 2.7.1.28, 2.7.1.29 | KQC41704.1 or KQC43163.1 | -
hexokinase (D-fructose:ATP) | ATP + D-fructose => ADP + D-fructose 6-phosphate + H+ | cytoplasm | 2.7.1.1 | KQC42513.1 or KQC44095.1 or KQC44107.1 or KQC44498.1 or KQC45299.1 | -
hexokinase (D-glucose:ATP) | ATP + D-glucose => ADP + D-glucose 6-phosphate + H+ | cytoplasm | 2.7.1.1, 2.7.1.2 | KQC42513.1 or KQC44095.1 or KQC44107.1 or KQC44498.1 or KQC45299.1 | -
hexokinase (D-mannose:ATP) | ATP + D-mannose => ADP + D-mannose 6-phosphate + H+ | cytoplasm | 2.7.1.1 | KQC42513.1 or KQC44095.1 or KQC44107.1 or KQC44498.1 or KQC45299.1 | -
isocitrate dehydrogenase (NADP+), peroxisomal | isocitrate + NADP(+) => 2-oxoglutarate + carbon dioxide + NADPH | peroxisome | 1.1.1.42 | KQC41362.1 or KQC42281.1 or KQC45020.1 | -
aspartate transaminase | 2-oxoglutarate + L-aspartate <=> L-glutamate + oxaloacetate | peroxisome | 2.6.1.1 | KQC42154.1 or KQC42727.1 | -
tyrosine transaminase | 3-(4-hydroxyphenyl)pyruvate + L-glutamate => 2-oxoglutarate + L-tyrosine | peroxisome | 2.6.1.1 | KQC42154.1 or KQC42727.1 | -
L-erythro-4-hydroxyglutamate:2-oxoglutarate aminotransferase | 2-oxoglutarate + erythro-4-hydroxy-L-glutamic acid => 4-hydroxy-2-oxoglutarate + L-glutamate | peroxisome | 2.6.1.1 | KQC42154.1 or KQC42727.1 | -
citrate synthase, peroxisomal | acetyl-CoA + H2O + oxaloacetate => citrate + coenzyme A + H+ | peroxisome | 2.3.3.16 | KQC40623.1 or KQC41353.1 or KQC45267.1 | -
malate dehydrogenase, peroxisomal | (S)-malate + NAD <=> H+ + NADH + oxaloacetate | peroxisome | 1.1.1.37 | KQC41252.1 or KQC42707.1 or KQC45029.1 | -
itaconate-CoA ligase (ADP-forming) | ATP + coenzyme A + itaconate <=> ADP + itaconyl-CoA + phosphate | mitochondrion | 6.2.1.5 | KQC43662.1 and KQC41016.1 | -
L-threonine deaminase | L-threonine => 2-oxobutanoate + ammonium | cytoplasm | 4.3.1.17, 4.3.1.19 | KQC43360.1 or KQC45318.1 | -
L-threonine deaminase | L-threonine => 2-oxobutanoate + ammonium | mitochondrion | 4.3.1.19 | KQC42822.1 or KQC44400.1 | -
malate synthase | acetyl-CoA + glyoxylate + H2O => (S)-malate + coenzyme A + H+ | peroxisome | 2.3.3.9 | KQC41457.1 or KQC43180.1 | -
methylisocitrate lyase | (2S,3R)-3-hydroxybutane-1,2,3-tricarboxylic acid => pyruvate + succinate | mitochondrion | 4.1.3.30 | KQC40627.1 or KQC44379.1 | -
O-acetylhomoserine (thiol)-lyase | methanethiol + O-acetyl-L-homoserine => acetate + H+ + L-methionine | cytoplasm | 2.5.1.47, 2.5.1.49 | KQC42387.1 | -
O-acetylhomoserine (thiol)-lyase | hydrogen sulfide + O-acetyl-L-homoserine => acetate + H+ + L-homocysteine | cytoplasm | 2.5.1.47, 2.5.1.49 | KQC42387.1 | -
tetrahydrofolate aminomethyltransferase | 5,10-methenyl-THF + H2O => 5-formyltetrahydrofolic acid + H+ | mitochondrion | 1.4.4.2, 1.8.1.4, 2.1.2.10 | (KQC45714.1 and KQC44949.1 and KQC40606.1) or (KQC44174.1 and KQC41939.1) | -
formaldehyde dehydrogenase | formaldehyde + glutathione + NAD => H+ + NADH + S-formylglutathione | cytoplasm | 1.1.1.-, 1.1.1.1, 1.1.1.284 | KQC45115.1 | -
S-formylglutathione hydralase | H2O + S-formylglutathione <=> formate + glutathione + H+ | cytoplasm | 3.1.2.12 | KQC43031.1 | -
formate dehydrogenase | formate + NAD => carbon dioxide + NADH | cytoplasm | 1.2.1.2 | KQC40370.1 or KQC40798.1 or KQC42069.1 | -

Genes: KQC40623.1, KQC41353.1, KQC45267.1, KQC40600.1, KQC43986.1, KQC41320.1, KQC43414.1, KQC43658.1, KQC45213.1, KQC40596.1, KQC42271.1, KQC45706.1, KQC44185.1, KQC41216.1, KQC41839.1, KQC42048.1, KQC45115.1, KQC45551.1, KQC42154.1, KQC42727.1, KQC43801.1, KQC44730.1, KQC42388.1, KQC43149.1, KQC42387.1, KQC42685.1, KQC41704.1, KQC43163.1, KQC41188.1, KQC42765.1, KQC44984.1, KQC40366.1, KQC40794.1, KQC42074.1, KQC43404.1, KQC43652.1, KQC40370.1, KQC40798.1, KQC42069.1, KQC42453.1, KQC40382.1, KQC41560.1, KQC45597.1, KQC42965.1, KQC43016.1, KQC43708.1, KQC45714.1, KQC44949.1, KQC40606.1, KQC44174.1, KQC41939.1, KQC42182.1, KQC45660.1, KQC43321.1, KQC44827.1, KQC42513.1, KQC44095.1, KQC44107.1, KQC44498.1, KQC45299.1, KQC41021.1, KQC41387.1, KQC43295.1, KQC41362.1, KQC42281.1, KQC45020.1, KQC40627.1, KQC44379.1, KQC43662.1, KQC41016.1, KQC42211.1, KQC44857.1, KQC43360.1, KQC45318.1, KQC42822.1, KQC44400.1, KQC41252.1, KQC42707.1, KQC45029.1, KQC41457.1, KQC43180.1, KQC42659.1, KQC42537.1, KQC43665.1, KQC41955.1, KQC43395.1, KQC43650.1, KQC43280.1, KQC44396.1, KQC45261.1, KQC45358.1, KQC41193.1, KQC42789.1, KQC43583.1, KQC44414.1, KQC43693.1, KQC40978.1, KQC43932.1, KQC45608.1, KQC45617.1, KQC45619.1, KQC44219.1, KQC43707.1, KQC41416.1, KQC40835.1, KQC45720.1, KQC41057.1, KQC43079.1, KQC43031.1, KQC42755.1, KQC42093.1, KQC42761.1, KQC43008.1, KQC41872.1, KQC44799.1, KQC40877.1, KQC42274.1, KQC42432.1, KQC43839.1, KQC40682.1, KQC45526.1, KQC44925.1, KQC42591.1